One subsystem of Muricomes_sp000509105_MODEL (pavan-kumar-s/community_modelling), a genome-scale metabolic model of an organism or community that the file does not name: 5 reactions and 5 genes.
The model file names no subsystems; reactions are grouped by the subsystem or pathway that their identifiers have in BiGG, VMH, KEGG or MetaCyc, so a group may be only a fragment of its pathway.

reaction | equation | compartment | EC | gene rule | PMID
Propanoyl-CoA:carbon-dioxide ligase (ADP-forming) | ATP + Propionyl-CoA + H2CO3 -> ADP + Phosphate + H+ + D-methylmalonyl-CoA | cytosol | 6.4.1.3 | Muricomes_sp000509105.CDS.2305 | -
L-Isoleucine:2-oxoglutarate aminotransferase | 2-Oxoglutarate + L-Isoleucine <-> L-Glutamate + 3MOP | cytosol | 2.6.1.42 | Muricomes_sp000509105.CDS.1482 | -
L-Valine:2-oxoglutarate aminotransferase | 2-Oxoglutarate + L-Valine <-> L-Glutamate + 3-Methyl-2-oxobutanoate | cytosol | 2.6.1.6, 2.6.1.42 | Muricomes_sp000509105.CDS.1482 | -
L-Leucine:2-oxoglutarate aminotransferase | 2-Oxoglutarate + L-Leucine <-> L-Glutamate + 4MOP | cytosol | 2.6.1.67, 2.6.1.6, 2.6.1.42 | Muricomes_sp000509105.CDS.1482 | -
acetyl-CoA:propanoyl-CoA 2-C-acetyltransferase | Acetyl-CoA + Propionyl-CoA <-> CoA + 2-Methylacetoacetyl-CoA | cytosol | 2.3.1.9, 2.3.1.16 | Muricomes_sp000509105.CDS.1152 and Muricomes_sp000509105.CDS.1295 and Muricomes_sp000509105.CDS.41 | -

Genes: Muricomes_sp000509105.CDS.2305, Muricomes_sp000509105.CDS.1482, Muricomes_sp000509105.CDS.1152, Muricomes_sp000509105.CDS.1295, Muricomes_sp000509105.CDS.41

Subsystem: Valine, leucine and isoleucine degradation